Reactions with no subsystem in Chlamydia trachomatis D/SotonD6 (part 1 of 3)
Subsystem of Path2Models BMID000000142357, a genome-scale metabolic model of Chlamydia trachomatis D/SotonD6. It holds 364 reactions and 152 genes.

1. 3-methyl-2-oxobutanoate:[dihydrolipoyllysine-residue (2-methylpropanoyl)transferase] lipoyllysine 2-oxidoreductase (decarboxylating, acceptor-2-methylpropanoylating), EC 1.2.4.4
   H(+) + 3-methyl-2-oxobutanoate + Enzyme N6-(lipoyl)lysine <-> CO(2) + [Dihydrolipoyllysine-residue (2-methylpropanoyl)transferase] S-(2-methylpropanoyl)dihydrolipoyllysine  (intracellular)
   Genes: SOTOND6_00356

2. (S)-3-Methyl-2-oxopentanoate:[dihydrolipoyllysine-residue (2-methylpropanoyl)transferase] lipoyllysine 2-oxidoreductase (decarboxylating, acceptor-2-methylpropanoylating), EC 1.2.4.4
   H(+) + (S)-3-methyl-2-oxovalerate + Enzyme N6-(lipoyl)lysine <-> CO(2) + [Dihydrolipoyllysine-residue (2-methylpropanoyl)transferase] S-(2-methylbutanoyl)dihydrolipoyllysine  (intracellular)
   Genes: SOTOND6_00356

3. 4-methyl-2-oxopentanoate:[dihydrolipoyllysine-residue (2-methylpropanoyl)transferase] lipoyllysine 2-oxidoreductase (decarboxylating, acceptor-2-methylpropanoylating), EC 1.2.4.4
   H(+) + 4-methyl-2-oxopentanoate + Enzyme N6-(lipoyl)lysine <-> CO(2) + [Dihydrolipoyllysine-residue (2-methylpropanoyl)transferase] S-(3-methylbutanoyl)dihydrolipoyllysine  (intracellular)
   Genes: SOTOND6_00356

4. pyruvate:NAD+ 2-oxidoreductase (CoA-acetylating), EC 1.2.1.-, 1.2.1.51, 1.2.4.1, 1.8.1.4, 2.3.1.12
   CoA + pyruvate + NAD(+) <-> NADH(2-) + CO(2) + acetyl-CoA(4-)  (intracellular)
   Genes: SOTOND6_00254 or SOTOND6_00255 or SOTOND6_00256 or SOTOND6_00590 or MetaCyc_GJU4_259_MONOMER or MetaCyc_GJU4_260_MONOMER or MetaCyc_GJU4_261_MONOMER

5. Acetyl-CoA:carbon-dioxide ligase (ADP-forming), EC 6.4.1.2
   acetyl-CoA(4-) + Carboxybiotin-carboxyl-carrier protein <-> malonyl-CoA(5-) + Holo-[carboxylase]  (intracellular)
   Genes: SOTOND6_00125 or SOTOND6_00126 or SOTOND6_00274 or SOTOND6_00302

6. biotin-carboxyl-carrier-protein:carbon-dioxide ligase (ADP-forming), EC 6.3.4.14
   ATP + bicarbonate + Holo-[carboxylase] <-> Carboxybiotin-carboxyl-carrier protein + ADP + phosphate  (intracellular)
   Genes: SOTOND6_00126 or SOTOND6_00125 or SOTOND6_00274 or SOTOND6_00302

7. MNXR61852_i, EC 6.4.1.2
   H(+) + ADP + phosphate + malonyl-CoA <-> acetyl-CoA(4-) + ATP + bicarbonate  (intracellular)
   Genes: MetaCyc_GJU4_127_MONOMER or MetaCyc_GJU4_279_MONOMER or MetaCyc_GJU4_307_MONOMER

8. MNXR6776_i, EC 4.1.1.31
   oxaloacetate + phosphate <-> bicarbonate + phosphoenolpyruvate  (intracellular)

9. MNXR20175_i, EC 6.3.4.14
   H(+) + a carboxylated-biotinylated [BCCP dimer] + ADP + phosphate <-> ATP + bicarbonate + a biotinylated [BCCP dimer]  (intracellular)
   Genes: MetaCyc_GJU4_128_MONOMER

10. MNXR22800_i
   2 a biotinylated [BCCP monomer] <-> a biotinylated [BCCP dimer]  (intracellular)

11. MNXR63875_i, EC 6.4.1.2
   a biotinylated [BCCP dimer] + malonyl-CoA <-> a carboxylated-biotinylated [BCCP dimer] + acetyl-CoA(4-)  (intracellular)
   Genes: MetaCyc_GJU4_279_MONOMER or MetaCyc_GJU4_307_MONOMER

12. MNXR61943_i, EC 2.3.1.85
   H(+) + acetyl-CoA(4-) + NADPH + malonyl-CoA <-> CoA + CO(2) + oleate + NADP(+)  (intracellular)
   Genes: MetaCyc_GJU4_863_MONOMER

13. 2-Oxoglutarate dehydrogenase complex, EC 1.2.1.52, 1.2.4.2, 1.8.1.4, 2.3.1.61
   CoA + 2-oxoglutarate + NAD(+) <-> NADH(2-) + CO(2) + succinyl-CoA(5-)  (intracellular)
   Genes: SOTOND6_00056 or SOTOND6_00057 or SOTOND6_00419 or SOTOND6_00590

14. 2-oxoglutarate:[dihydrolipoyllysine-residue succinyltransferase]-lipoyllysine 2-oxidoreductase (decarboxylating, acceptor-succinylating), EC 1.2.4.2
   2 H(+) + 2-oxoglutarate + Enzyme N6-(lipoyl)lysine <-> CO(2) + [Dihydrolipoyllysine-residue succinyltransferase] S-succinyldihydrolipoyllysine  (intracellular)
   Genes: SOTOND6_00056 or SOTOND6_00057 or SOTOND6_00419 or SOTOND6_00590

15. MNXR63219_i
   H(+) + a 2(R)-hydroperoxy fatty acid <-> CO(2) + H2O + fatty aldehyde  (intracellular)

16. pyruvate carboxy-lyase (acetaldehyde-forming), EC 4.1.1.1, 4.1.1.7, 4.1.1.72, 4.1.1.74, 4.1.1.82
   H(+) + pyruvate <-> CO(2) + acetaldehyde  (intracellular)
   Genes: MetaCyc_GJU4_89_MONOMER

17. MNXR63891_i, EC 4.1.2.5
   2-amino-3-hydroxybutanoic acid <-> glycine + acetaldehyde  (intracellular)
   Genes: MetaCyc_GJU4_458_MONOMER

18. MNXR22261_i, EC 1.4.3.19
   H(+) + 2-iminoacetate + hydrogen peroxide <-> glycine + dioxygen  (intracellular)

19. MNXR20389_i, EC 1.4.4.2
   glycine + a [glycine-cleavage complex H protein] N6-lipoyl-L-lysine <-> a [glycine-cleavage complex H protein] N6-aminomethyldihydrolipoyl-L-lysine + CO(2)  (intracellular)

20. MNXR20390_i, EC 2.1.2.10
   a [glycine-cleavage complex H protein] N6-aminomethyldihydrolipoyl-L-lysine + (6S)-5,6,7,8-tetrahydrofolate <-> a [glycine-cleavage complex H protein] N6-dihydrolipoyl-L-lysine + NH4(+) + (6R)-5,10-methylenetetrahydrofolate  (intracellular)

21. MNXR23378_i, EC 1.8.1.4
   H(+) + NADH(2-) + a [glycine-cleavage complex H protein] N6-lipoyl-L-lysine <-> a [glycine-cleavage complex H protein] N6-dihydrolipoyl-L-lysine + NAD(+)  (intracellular)
   Genes: MetaCyc_GJU4_588_MONOMER

22. MNXR22552_i, EC 1.1.1.-
   NADH(2-) + CO(2) + D-ribulose 5-phosphate(2-) <-> 6-phosphonatooxy-D-gluconate + NAD(+)  (intracellular)

23. MNXR61625_i
   CoA + 2-oxoglutarate + NAD(+) <-> NADH(2-) + CO(2) + succinyl-CoA  (intracellular)
   Genes: MetaCyc_GJU4_57_MONOMER

24. MNXR64187_i, EC 6.2.1.5
   ADP + phosphate + succinyl-CoA <-> CoA + succinate(2-) + ATP  (intracellular)
   Genes: MetaCyc_GJU4_874_MONOMER or MetaCyc_GJU4_875_MONOMER

25. succinate:acceptor oxidoreductase, EC 1.3.99.1
   AH2 + fumarate(2-) <-> succinate(2-) + an oxidized electron acceptor  (intracellular)
   Genes: SOTOND6_00624 or SOTOND6_00625 or SOTOND6_00627

26. MNXR57578_i, EC 4.1.99.19
   2 H(+) + 2-iminoacetate + 5'-deoxyadenosine + L-methionine zwitterion + 4-methylphenol + an oxidized electron acceptor <-> S-adenosyl-L-methionine + AH2 + L-tyrosine zwitterion  (intracellular)

27. MNXR62055_i, EC 1.14.-.-
   H2O + 3-demethylubiquinol-8 + an oxidized electron acceptor <-> 5-methoxy-2-methyl-3-octaprenylhydroquinone + AH2 + dioxygen  (intracellular)

28. MNXR36762_i, EC 2.1.1.201
   H(+) + 5-methoxy-2-methyl-3-octaprenylhydroquinone + S-adenosyl-L-homocysteine <-> S-adenosyl-L-methionine + 6-methoxy-2-octaprenylhydroquinone  (intracellular)
   Genes: MetaCyc_GJU4_454_MONOMER

29. MNXR36761_i, EC 1.14.13.-
   H2O + NADP(+) + 6-methoxy-2-octaprenylhydroquinone <-> H(+) + 2-methoxy-6-(all-trans-octaprenyl)phenol + dioxygen + NADPH  (intracellular)

30. MNXR22215_i
   2 Fe(2+) + 2 dioxygen <-> 2 Fe(3+) + 2 superoxide  (intracellular)

31. MNXR62621_i
   H(+) + Fe(2+) + hydrogen peroxide <-> Fe(3+) + H2O + hydroxyl  (intracellular)

32. MNXR62372_i
   H(+) + 8-oxo-dGTP <-> dGTP(3-) + hydroxyl  (intracellular)

33. MNXR62371_i
   H(+) + 8-oxo-GTP <-> GTP + hydroxyl  (intracellular)

34. MNXR24366_i
   H2O + dGTP(3-) + an oxidized flavodoxin <-> a reduced flavodoxin + GTP  (intracellular)

35. RXN-13837
   7-oxoheptanoyl-[acyl-carrier-protein]: + an oxidized flavodoxin + H2O <-> a pimelyl-[acp] + a reduced flavodoxin + H(+)  (intracellular)

36. MNXR37414_i, EC 2.3.1.47
   H(+) + a pimelyl-[acp] + L-alanine zwitterion <-> 8-amino-7-oxononanoic acid zwitterion + CO(2) + holo-[acyl-carrier protein]  (intracellular)
   Genes: MetaCyc_GJU4_826_MONOMER

37. MNXR38093_i, EC 2.3.1.191
   H(+) + UDP-2,3-bis(3-hydroxytetradecanoyl)-D-glucosamine(2-) + holo-[acyl-carrier protein] <-> UDP-3-O-[(3R)-3-hydroxytetradecanoyl]-D-glucosamine(1-) + an (3R)-3-hydroxymyristoyl-[acp]  (intracellular)
   Genes: MetaCyc_GJU4_257_MONOMER

38. MNXR23879_i, EC 4.2.1.59
   H2O + a trans tetradec-2-enoyl-[acp] <-> an (3R)-3-hydroxymyristoyl-[acp]  (intracellular)
   Genes: MetaCyc_GJU4_563_MONOMER or MetaCyc_GJU4_863_MONOMER

39. MNXR23878_i, EC 1.1.1.100
   H(+) + NADPH + a 3-oxo-myristoyl-[acp] <-> NADP(+) + an (3R)-3-hydroxymyristoyl-[acp]  (intracellular)
   Genes: MetaCyc_GJU4_251_MONOMER or MetaCyc_GJU4_863_MONOMER

40. MNXR38095_i, EC 2.3.1.129
   UDP-N-acetyl-alpha-D-glucosamine(2-) + an (3R)-3-hydroxymyristoyl-[acp] <-> UDP-3-O-[(3R)-3-hydroxytetradecanoyl]-N-acetyl-alpha-D-glucosamine + holo-[acyl-carrier protein]  (intracellular)
   Genes: MetaCyc_GJU4_562_MONOMER

41. MNXR37413_i, EC 2.3.1.41
   a 3-oxo-pimelyl-[acp] methyl ester + CO(2) + holo-[acyl-carrier protein] <-> a glutaryl-[acp] methyl ester + a malonyl-[acp]  (intracellular)

42. MNXR21508_i, EC 1.3.1.10
   H(+) + an enoylglutaryl-[acp] methyl ester + NADPH <-> a glutaryl-[acp] methyl ester + NADP(+)  (intracellular)

43. RXN-14014
   (4S)-4-hydroxy-2,3,4,5-tetrahydro-(2S)-dipicolinate + NADPH + H(+) <-> (S)-2,3,4,5-tetrahydrodipicolinate(2-) + NADP(+) + H2O  (intracellular)
   Genes: MetaCyc_GJU4_385_MONOMER

44. MNXR62989_i, EC 1.1.1.100
   H(+) + NADPH + 3-oxo-docosapentaenoyl-CoA <-> NADP(+) + 3-hydroxy-docosapentaenoyl-CoA  (intracellular)
   Genes: MetaCyc_GJU4_251_MONOMER

45. MNXR61944_i, EC 2.3.1.86
   H(+) + NADH(2-) + acetyl-CoA(4-) + NADPH + malonyl-CoA <-> CoA + CO(2) + acyl-CoA + NADP(+) + NAD(+)  (intracellular)
   Genes: MetaCyc_GJU4_863_MONOMER

46. Acyl-CoA hydrolase, EC 3.1.2.18, 3.1.2.19, 3.1.2.20
   H2O + acyl-CoA <-> H(+) + CoA + fatty acid anion  (intracellular)
   Genes: MetaCyc_GJU4_566_MONOMER

47. 2-oxo-acid carboxy-lyase (aldehyde-forming), EC 4.1.1.1
   H(+) + a 2-oxocarboxylate <-> CO(2) + aldehyde  (intracellular)
   Genes: MetaCyc_GJU4_89_MONOMER

48. MNXR62608_i, EC 4.1.1.32
   CO(2) + phosphoenolpyruvate + IDP <-> ITP(3-) + oxaloacetate  (intracellular)
   Genes: MetaCyc_GJU4_751_MONOMER

49. MNXR37177_i, EC 1.1.5.4
   a quinone + (S)-malate <-> a quinol + oxaloacetate  (intracellular)
   Genes: MetaCyc_GJU4_397_MONOMER

50. R09094
   H(+) + formate <-> CO(2) + H2  (intracellular)

51. MNXR61463_i, EC 1.2.4.4
   H(+) + 3-methyl-2-oxobutanoate + an [apo BCAA dehydrogenase E2 protein] N6-lipoyl-L-lysine <-> an [apo BCAA dehydrogenase E2 protein] N6-S-[2-methylpropanoyl]dihydrolipoyl-L-lysine + CO(2)  (intracellular)
   Genes: MetaCyc_GJU4_360_MONOMER

52. MNXR19382_i, EC 2.3.1.168
   isobutyryl-CoA + an [apo BCAA dehydrogenase E2 protein] N6-dihydrolipoyl-L-lysine <-> an [apo BCAA dehydrogenase E2 protein] N6-S-[2-methylpropanoyl]dihydrolipoyl-L-lysine + CoA  (intracellular)
   Genes: MetaCyc_GJU4_360_MONOMER

53. MNXR24112_i, EC 1.2.4.1
   H(+) + pyruvate + a [pyruvate dehydrogenase E2 protein] N6-lipoyl-L-lysine <-> CO(2) + a [pyruvate dehydrogenase E2 protein] N6-S-acetyldihydrolipoyl-L-lysine  (intracellular)
   Genes: MetaCyc_GJU4_259_MONOMER or MetaCyc_GJU4_260_MONOMER or MetaCyc_GJU4_261_MONOMER

54. MNXR62612_i
   Thiamine diphosphate + a [pyruvate dehydrogenase E2 protein] N6-S-acetyldihydrolipoyl-L-lysine <-> a [pyruvate dehydrogenase E2 protein] N6-lipoyl-L-lysine + 2-Hydroxyethyl-ThPP  (intracellular)
   Genes: MetaCyc_GJU4_259_MONOMER or MetaCyc_GJU4_260_MONOMER or MetaCyc_GJU4_261_MONOMER

55. MNXR24110_i, EC 1.8.1.4
   H(+) + NADH(2-) + a [pyruvate dehydrogenase E2 protein] N6-lipoyl-L-lysine <-> a [pyruvate dehydrogenase E2 protein] N6-dihydrolipoyl-L-lysine + NAD(+)  (intracellular)
   Genes: MetaCyc_GJU4_259_MONOMER or MetaCyc_GJU4_260_MONOMER or MetaCyc_GJU4_261_MONOMER or MetaCyc_GJU4_588_MONOMER

56. MNXR24111_i, EC 2.3.1.12
   CoA + a [pyruvate dehydrogenase E2 protein] N6-S-acetyldihydrolipoyl-L-lysine <-> a [pyruvate dehydrogenase E2 protein] N6-dihydrolipoyl-L-lysine + acetyl-CoA(4-)  (intracellular)
   Genes: MetaCyc_GJU4_259_MONOMER or MetaCyc_GJU4_260_MONOMER or MetaCyc_GJU4_261_MONOMER

57. MNXR61851_i, EC 2.3.1.9
   CoA + acetoacetyl-CoA <-> 2 acetyl-CoA(4-)  (intracellular)

58. MNXR19386_i, EC 2.3.1.180
   CoA + CO(2) + an acetoacetyl-[acp] <-> acetyl-CoA(4-) + a malonyl-[acp]  (intracellular)
   Genes: MetaCyc_GJU4_253_MONOMER or MetaCyc_GJU4_819_MONOMER

59. MNXR62388_i, EC 2.3.1.180
   a 3-oxo-glutaryl-[acp] methyl ester + CoA + CO(2) <-> a malonyl-[acp] + malonyl-CoA methyl ester  (intracellular)

60. MNXR62017_i, EC 2.3.1.39
   H(+) + holo-[acyl-carrier protein] + malonyl-CoA <-> CoA + a malonyl-[acp]  (intracellular)
   Genes: MetaCyc_GJU4_252_MONOMER or MetaCyc_GJU4_863_MONOMER

61. MNXR47463_i, EC 2.3.1.41
   CO(2) + an acetoacetyl-[acp] + holo-[acyl-carrier protein] <-> acetyl-[acyl-carrier protein] + a malonyl-[acp]  (intracellular)
   Genes: MetaCyc_GJU4_253_MONOMER or MetaCyc_GJU4_819_MONOMER or MetaCyc_GJU4_863_MONOMER

62. MNXR37884_i, EC 2.3.1.41
   CO(2) + a 3-oxo-myristoyl-[acp] + holo-[acyl-carrier protein] <-> a dodecanoyl-[acp] + a malonyl-[acp]  (intracellular)
   Genes: MetaCyc_GJU4_863_MONOMER

63. MNXR36837_i, EC 2.3.1.41
   CO(2) + a 3-oxoacyl-[acp] + holo-[acyl-carrier protein] <-> a 2,3,4-saturated fatty acyl-[acp] + a malonyl-[acp]  (intracellular)
   Genes: MetaCyc_GJU4_253_MONOMER or MetaCyc_GJU4_819_MONOMER or MetaCyc_GJU4_863_MONOMER

64. MNXR20331_i, EC 1.3.1.10
   H(+) + a trans-2-enoyl-[acyl-carrier protein] + NADPH <-> NADP(+) + a 2,3,4-saturated fatty acyl-[acp]  (intracellular)
   Genes: MetaCyc_GJU4_863_MONOMER

65. MNXR63931_i, EC 2.3.1.51
   a 1,2-diacylglycerol-3-phosphate + holo-[acyl-carrier protein] <-> 1-acyl-sn-glycerol 3-phosphate + a 2,3,4-saturated fatty acyl-[acp]  (intracellular)

66. acyl-ACP:sn-glycerol-3-phosphate 1-O-acyltransferase, EC 2.3.1.15
   sn-glycerol 3-phosphate(2-) + acyl-[acyl-carrier protein] <-> 1-acyl-sn-glycerol 3-phosphate + holo-[acyl-carrier protein]  (intracellular)
   Genes: MetaCyc_GJU4_858_MONOMER

67. acyl-ACP:1-acyl-sn-glycerol-3-phosphate 2-O-acyltransferase, EC 2.3.1.51
   a 1,2-diacylglycerol-3-phosphate + holo-[acyl-carrier protein] <-> 1-acyl-sn-glycerol 3-phosphate + acyl-[acyl-carrier protein]  (intracellular)
   Genes: MetaCyc_GJU4_480_MONOMER or MetaCyc_GJU4_824_MONOMER

68. RXN-13835
   acyl-[acyl-carrier protein] + a reduced flavodoxin + dioxygen <-> a 7-hydroxy-long-chain acyl-[acp]: + an oxidized flavodoxin + H2O  (intracellular)

69. RXN-13991
   a 7,8-dihydroxy-long-chain acyl-[acp]: + dioxygen + a reduced flavodoxin <-> 7-oxoheptanoyl-[acyl-carrier-protein]: + an n-alkanal + 2 H2O + an oxidized flavodoxin  (intracellular)

70. RXN-13834
   acyl-[acyl-carrier protein] + 2 a reduced flavodoxin + 3 dioxygen <-> a pimelyl-[acp] + an n-alkanal + 2 an oxidized flavodoxin + 3 H2O + H(+)  (intracellular)

71. MNXR21513_i, EC 3.1.1.85
   H(+) + a pimelyl-[acp] + methanol <-> a pimelyl-[acp] methyl ester + H2O  (intracellular)

72. MNXR21512_i, EC 1.3.1.10
   H(+) + an enoylpimelyl-[acp] methyl ester + NADPH <-> a pimelyl-[acp] methyl ester + NADP(+)  (intracellular)

73. MNXR5632_i, EC 1.1.1.-, 1.1.1.42
   H(+) + oxalatosuccinate(3-) + NADPH <-> D-threo-isocitrate(3-) + NADP(+)  (intracellular)

74. MNXR444_i, EC 4.2.1.3
   H2O + cis-aconitate(3-) <-> D-threo-isocitrate(3-)  (intracellular)

75. MNXR3069_i, EC 1.1.1.42
   D-threo-isocitrate(3-) + NADP(+) <-> CO(2) + 2-oxoglutarate + NADPH  (intracellular)

76. MNXR19607_i, EC 1.2.4.2
   2 H(+) + a [2-oxoglutarate dehydrogenase E2 protein] N6-lipoyl-L-lysine + 2-oxoglutarate <-> a [2-oxoglutarate dehydrogenase E2 protein] N6-S-succinyldihydrolipoyl-L-lysine + CO(2)  (intracellular)
   Genes: MetaCyc_GJU4_57_MONOMER or MetaCyc_GJU4_89_MONOMER

77. MNXR63852_i, EC 2.3.1.61
   H(+) + a [2-oxoglutarate dehydrogenase E2 protein] N6-dihydrolipoyl-L-lysine + succinyl-CoA <-> CoA + a [2-oxoglutarate dehydrogenase E2 protein] N6-S-succinyldihydrolipoyl-L-lysine  (intracellular)
   Genes: MetaCyc_GJU4_57_MONOMER

78. MNXR63795_i, EC 2.3.1.41
   H(+) + a decanoyl-[acp] + malonyl-CoA <-> CoA + CO(2) + a 3-oxo-dodecanoyl-[acp]  (intracellular)
   Genes: MetaCyc_GJU4_863_MONOMER

79. MNXR23874_i, EC 1.1.1.100
   H(+) + NADPH + a 3-oxo-dodecanoyl-[acp] <-> a (R)-3-hydroxydodecanoyl-[acp] + NADP(+)  (intracellular)
   Genes: MetaCyc_GJU4_251_MONOMER or MetaCyc_GJU4_863_MONOMER

80. MNXR23875_i, EC 4.2.1.59
   H2O + a trans dodec-2-enoyl-[acp] <-> a (R)-3-hydroxydodecanoyl-[acp]  (intracellular)

81. MNXR64079_i, EC 1.1.1.100
   H(+) + a cis,cis-delta17,29-3-oxo-C48:2-[acp] + NADPH <-> a cis,cis-delta17,29-3-hydroxyC48:2-[acp] + NADP(+)  (intracellular)
   Genes: MetaCyc_GJU4_251_MONOMER

82. MNXR64035_i, EC 1.1.1.100
   H(+) + a cis-delta9-3-oxo-C28:1-[acp] + NADPH <-> a cis-delta9-3-hydroxyC28:1-[acp] + NADP(+)  (intracellular)
   Genes: MetaCyc_GJU4_251_MONOMER

83. MNXR64021_i, EC 1.1.1.100
   H(+) + a cis-delta11-3-oxo-C30:1-[acp] + NADPH <-> a cis-delta11-3-hydroxyC30:1-[acp] + NADP(+)  (intracellular)
   Genes: MetaCyc_GJU4_251_MONOMER

84. MNXR64043_i, EC 1.1.1.100
   H(+) + a cis-delta21-3-oxo-C40:1-[acp] + NADPH <-> a cis-delta21-3-hydroxyC40:1-[acp] + NADP(+)  (intracellular)
   Genes: MetaCyc_GJU4_251_MONOMER

85. MNXR64012_i, EC 1.1.1.100
   H(+) + a cis-delta19-3-oxo-C38:1-[acp] + NADPH <-> a cis-delta19-3-hydroxyC38:1-[acp] + NADP(+)  (intracellular)
   Genes: MetaCyc_GJU4_251_MONOMER

86. MNXR64031_i, EC 1.1.1.100
   H(+) + a cis,cis-delta13,25-3-oxo-C44:2-[acp] + NADPH <-> a cis,cis-delta13,25-3-hydroxyC44:2-[acp] + NADP(+)  (intracellular)
   Genes: MetaCyc_GJU4_251_MONOMER

87. MNXR23892_i, EC 1.1.1.100
   H(+) + a 3-oxo-cis-vaccenoyl-[acp] + NADPH <-> a (R)-3-hydroxy-cis-vaccenoyl-[acp] + NADP(+)  (intracellular)
   Genes: MetaCyc_GJU4_251_MONOMER

88. MNXR23893_i, EC 4.2.1.59
   a (R)-3-hydroxy-cis-vaccenoyl-[acp] <-> a cis-vaccen-2-enoyl-[acp] + H2O  (intracellular)

89. MNXR23894_i
   H(+) + a cis-vaccen-2-enoyl-[acp] + NADPH <-> a cis-vaccenoyl-[acp] + NADP(+)  (intracellular)

90. MNXR37890_i, EC 3.1.2.14
   H(+) + cis-vaccenate + holo-[acyl-carrier protein] <-> a cis-vaccenoyl-[acp] + H2O  (intracellular)

91. MNXR20965_i, EC 1.1.1.100
   H(+) + a 3-oxo-cis-Δ7-tetradecenoyl-[acp] + NADPH <-> a 3R-hydroxy cis Δ7-tetradecenoyl-[acp] + NADP(+)  (intracellular)
   Genes: MetaCyc_GJU4_251_MONOMER

92. MNXR20966_i, EC 4.2.1.59
   a 3R-hydroxy cis Δ7-tetradecenoyl-[acp] <-> a trans-Δ3-cis-Δ7-tetradecenoyl-[acp] + H2O  (intracellular)

93. MNXR20967_i, EC 1.3.1.10
   H(+) + a trans-Δ3-cis-Δ7-tetradecenoyl-[acp] + NADPH <-> a cis-Δ7-tetradecenoyl-[acp] + NADP(+)  (intracellular)

94. MNXR37316_i, EC 2.3.1.41
   a 3-oxo-cis-Δ9-hexadecenoyl-[acp] + CO(2) + holo-[acyl-carrier protein] <-> a cis-Δ7-tetradecenoyl-[acp] + a malonyl-[acp]  (intracellular)

95. MNXR37831_i
   3 H2O + isobutyryl-CoA + 2 a malonyl-[acp] <-> CoA + 4 dioxygen + 8-methylnonenoate + 2 holo-[acyl-carrier protein]  (intracellular)
   Genes: MetaCyc_GJU4_863_MONOMER

96. MNXR38007_i, EC 2.3.1.51
   1-palmitoyl-sn-glycerol 3-phosphate + a palmitoyl-[acp] <-> dipalmitoyl phosphatidate + holo-[acyl-carrier protein]  (intracellular)

97. MNXR37931_i
   a cis-Δ3-decenoyl-[acp] + a malonyl-[acp] <-> a 3-oxo-cis-Δ5-dodecenoyl-[acp] + CO(2) + holo-[acyl-carrier protein]  (intracellular)
   Genes: MetaCyc_GJU4_253_MONOMER or MetaCyc_GJU4_819_MONOMER

98. MNXR24130_i, EC 1.1.1.100
   H(+) + a 3-oxo-cis-Δ5-dodecenoyl-[acp] + NADPH <-> a 3R-hydroxy cis Δ5-dodecenoyl-[acp] + NADP(+)  (intracellular)
   Genes: MetaCyc_GJU4_251_MONOMER

99. MNXR24131_i, EC 4.2.1.59
   a trans-Δ3-cis-Δ5-dodecenoyl-[acp] + H2O <-> a 3R-hydroxy cis Δ5-dodecenoyl-[acp]  (intracellular)

100. MNXR64085_i, EC 1.1.1.100
   H(+) + a cis,cis-delta11,29-3-oxo-C48:2-[acp] + NADPH <-> a cis,cis-delta11,29-3-hydroxy C48:2-[acp] + NADP(+)  (intracellular)
   Genes: MetaCyc_GJU4_251_MONOMER

101. MNXR64074_i, EC 1.1.1.100
   H(+) + a cis,cis-delta21,39-3-oxo-C58:2-[acp] + NADPH <-> a cis,cis-delta21,39-3-hydroxyC58:2-[acp] + NADP(+)  (intracellular)
   Genes: MetaCyc_GJU4_251_MONOMER

102. MNXR64040_i, EC 1.1.1.100
   H(+) + a cis,cis-delta7,19-3-oxo-C38:2-[acp] + NADPH <-> a cis,cis-delta7,19-3-hydroxyC38:2-[acp] + NADP(+)  (intracellular)
   Genes: MetaCyc_GJU4_251_MONOMER

103. MNXR21510_i, EC 1.1.1.100
   H(+) + a 3-oxo-pimelyl-[acp] methyl ester + NADPH <-> a 3R-hydroxypimelyl-[acp] methyl ester + NADP(+)  (intracellular)
   Genes: MetaCyc_GJU4_251_MONOMER

104. MNXR21511_i, EC 4.2.1.59
   a 3R-hydroxypimelyl-[acp] methyl ester <-> an enoylpimelyl-[acp] methyl ester + H2O  (intracellular)

105. MNXR64091_i, EC 1.1.1.100
   H(+) + a cis,cis-delta19,31-3-oxo-C50:2-[acp] + NADPH <-> a cis,cis-delta19,31-3-hydroxyC50:2-[acp] + NADP(+)  (intracellular)
   Genes: MetaCyc_GJU4_251_MONOMER

106. MNXR24442_i, EC 1.1.1.100
   NADPH + a 3-oxo-behenoyl-[acp] <-> NADP(+) + a (R)-3-hydroxybehenoyl-[acp]  (intracellular)
   Genes: MetaCyc_GJU4_251_MONOMER

107. MNXR24505_i, EC 4.2.1.-
   H2O + a trans-docos-2-enoyl-[acp] <-> a (R)-3-hydroxybehenoyl-[acp]  (intracellular)

108. MNXR64024_i, EC 1.1.1.100
   H(+) + a cis,cis-delta5,23-3-oxo-C42:2-[acp] + NADPH <-> a cis,cis-delta5,23-3-hydroxyC42:2-[acp] + NADP(+)  (intracellular)
   Genes: MetaCyc_GJU4_251_MONOMER

109. MNXR64017_i, EC 1.1.1.100
   H(+) + a cis,cis-delta15,33-3-oxo-C52:2-[acp] + NADPH <-> a cis,cis-delta15,33-3-hydroxy C52:2-[acp] + NADP(+)  (intracellular)
   Genes: MetaCyc_GJU4_251_MONOMER

110. MNXR23932_i, EC 1.1.1.100
   H(+) + a 3-oxo-stearoyl-[acp] + NADPH <-> a (R)-3-hydroxystearoyl-[acp] + NADP(+)  (intracellular)
   Genes: MetaCyc_GJU4_251_MONOMER

111. MNXR23933_i, EC 4.2.1.59
   a trans-octadec-2-enoyl-[acp] + H2O <-> a (R)-3-hydroxystearoyl-[acp]  (intracellular)

112. MNXR64080_i, EC 1.1.1.100
   H(+) + a cis-delta5-3-oxo-C24:1-[acp] + NADPH <-> a cis-delta5-3-hydroxyC24:1-[acp] + NADP(+)  (intracellular)
   Genes: MetaCyc_GJU4_251_MONOMER

113. MNXR64056_i, EC 1.1.1.100
   H(+) + a cis,cis-delta7,25-3-oxo-C44:2-[acp] + NADPH <-> a cis,cis-delta7,25-3-hydroxyC44:2-[acp] + NADP(+)  (intracellular)
   Genes: MetaCyc_GJU4_251_MONOMER

114. MNXR20969_i, EC 1.1.1.100
   H(+) + a 3-oxo-cis-Δ9-hexadecenoyl-[acp] + NADPH <-> a 3R-hydroxy cis Δ9-hexadecenoyl-[acp] + NADP(+)  (intracellular)
   Genes: MetaCyc_GJU4_251_MONOMER

115. MNXR20970_i, EC 4.2.1.59
   a 3R-hydroxy cis Δ9-hexadecenoyl-[acp] <-> a trans-Δ3-cis-Δ9-hexadecenoyl-[acp] + H2O  (intracellular)

116. MNXR20971_i, EC 1.3.1.10
   H(+) + a trans-Δ3-cis-Δ9-hexadecenoyl-[acp] + NADPH <-> NADP(+) + a palmitoleoyl-[acp]  (intracellular)

117. MNXR37888_i, EC 3.1.2.14
   H2O + a palmitoleoyl-[acp] <-> H(+) + holo-[acyl-carrier protein] + palmitoleate  (intracellular)

118. MNXR37315_i, EC 2.3.1.41
   a 3-oxo-cis-Δ7-tetradecenoyl-[acp] + CO(2) + holo-[acyl-carrier protein] <-> a cis-Δ5-dodecenoyl-[acp] + a malonyl-[acp]  (intracellular)

119. MNXR24132_i, EC 1.3.1.10
   H(+) + a trans-Δ3-cis-Δ5-dodecenoyl-[acp] + NADPH <-> a cis-Δ5-dodecenoyl-[acp] + NADP(+)  (intracellular)

120. MNXR64086_i, EC 1.1.1.100
   H(+) + a cis-delta17-3-oxo-C36:1-[acp] + NADPH <-> a cis-delta17-3-hydroxyC36:1-[acp] + NADP(+)  (intracellular)
   Genes: MetaCyc_GJU4_251_MONOMER

121. MNXR62733_i, EC 1.1.1.100
   H(+) + NADPH + 3-oxo-eicosatrienoyl-CoA <-> NADP(+) + 3-hydroxy-eicosatrienoyl-CoA  (intracellular)
   Genes: MetaCyc_GJU4_251_MONOMER

122. MNXR64075_i, EC 1.1.1.100
   H(+) + a cis,cis-delta11,23-3-oxo-C42:2-[acp] + NADPH <-> a cis,cis-delta11,23-3-hydroxyC42:2-[acp] + NADP(+)  (intracellular)
   Genes: MetaCyc_GJU4_251_MONOMER